Pathway: Biosynthesis of secondary metabolites - Xanthomonas hawaiiensis (part 1 of 2)
KEGG pathway xha01110
Organism: Xanthomonas hawaiiensis (Prokaryotes > Bacteria > other Gammaproteobacteria > Xanthomonas)
Derived from the reference map by orthology, which does not show that the pathway is active here.
Only part of this genome's gene assignments is listed here.
Class: Pathway map

[Histidine biosynthesis, PRPP => histidine (module M00026, complete in this genome)]
Step 1: 5-Phospho-alpha-D-ribose 1-diphosphate <=> 1-(5-Phospho-D-ribosyl)-ATP. 1-(5-Phospho-D-ribosyl)-ATP + Diphosphate <=> ATP + 5-Phospho-alpha-D-ribose 1-diphosphate (R01071, EC 2.4.2.17). Catalysed by ATP phosphoribosyltransferase: hisG (PG878_11665).
Step 2: 1-(5-Phospho-D-ribosyl)-ATP <=> Phosphoribosyl-AMP. 1-(5-Phospho-D-ribosyl)-ATP + H2O <=> Phosphoribosyl-AMP + Diphosphate (R04035, EC 3.6.1.31). Catalysed by phosphoribosyl-AMP cyclohydrolase / phosphoribosyl-ATP pyrophosphohydrolase: hisIE (PG878_11630).
Step 3: Phosphoribosyl-AMP <=> 5-(5-Phospho-D-ribosylaminoformimino)-1-(5-phosphoribosyl)-imidazole-4-carboxamide. Phosphoribosyl-AMP + H2O <=> 5-(5-Phospho-D-ribosylaminoformimino)-1-(5-phosphoribosyl)-imidazole-4-carboxamide (R04037, EC 3.5.4.19). Catalysed by phosphoribosyl-AMP cyclohydrolase / phosphoribosyl-ATP pyrophosphohydrolase: hisIE.
Step 4: 5-(5-Phospho-D-ribosylaminoformimino)-1-(5-phosphoribosyl)-imidazole-4-carboxamide <=> N-(5'-Phospho-D-1'-ribulosylformimino)-5-amino-1-(5''-phospho-D-ribosyl)-4-imidazolecarboxamide (R04640, EC 5.3.1.16). Catalysed by phosphoribosylformimino-5-aminoimidazole carboxamide ribotide isomerase: hisA (PG878_11640).
Step 5: N-(5'-Phospho-D-1'-ribulosylformimino)-5-amino-1-(5''-phospho-D-ribosyl)-4-imidazolecarboxamide <=> D-erythro-1-(Imidazol-4-yl)glycerol 3-phosphate. N-(5'-Phospho-D-1'-ribulosylformimino)-5-amino-1-(5''-phospho-D-ribosyl)-4-imidazolecarboxamide + L-Glutamine <=> D-erythro-1-(Imidazol-4-yl)glycerol 3-phosphate + 1-(5'-Phosphoribosyl)-5-amino-4-imidazolecarboxamide + L-Glutamate (R04558, EC 4.3.2.10). Catalysed by imidazole glycerol-phosphate synthase subunit HisF: hisF (PG878_11635); imidazole glycerol-phosphate synthase subunit HisH: hisH (PG878_11645).
Step 6: D-erythro-1-(Imidazol-4-yl)glycerol 3-phosphate <=> 3-(Imidazol-4-yl)-2-oxopropyl phosphate. D-erythro-1-(Imidazol-4-yl)glycerol 3-phosphate <=> 3-(Imidazol-4-yl)-2-oxopropyl phosphate + H2O (R03457, EC 4.2.1.19). Catalysed by imidazoleglycerol-phosphate dehydratase / histidinol-phosphatase: hisB (PG878_11650).
Step 7: 3-(Imidazol-4-yl)-2-oxopropyl phosphate <=> L-Histidinol phosphate. Reaction R03243.
Step 8: L-Histidinol phosphate <=> L-Histidinol. L-Histidinol phosphate + H2O <=> L-Histidinol + Orthophosphate (R03013, EC 3.1.3.15). Catalysed by imidazoleglycerol-phosphate dehydratase / histidinol-phosphatase: hisB.
Step 9: L-Histidinol <=> L-Histidinal. L-Histidinol + NAD+ <=> L-Histidinal + NADH + H+ (R03012, EC 1.1.1.23). Catalysed by histidinol dehydrogenase: hisD (PG878_11660).
Step 10: L-Histidinal <=> L-Histidine. L-Histidinal + H2O + NAD+ <=> L-Histidine + NADH + H+ (R01163, EC 1.1.1.23). Catalysed by histidinol dehydrogenase: hisD.

[Valine/isoleucine biosynthesis, pyruvate => valine / 2-oxobutanoate => isoleucine (module M00019, complete in this genome)]
Step 1: Pyruvate <=> (S)-2-Acetolactate. (S)-2-Acetolactate + CO2 <=> 2 Pyruvate (R00226, EC 2.2.1.6). Catalysed by acetolactate synthase I/II/III large subunit: ilvG (PG878_15955).
Step 2: (S)-2-Acetolactate <=> 3-Hydroxy-3-methyl-2-oxobutanoic acid (R05071, EC 1.1.1.86). Catalysed by ketol-acid reductoisomerase: ilvC (PG878_15950).
Step 3: 3-Hydroxy-3-methyl-2-oxobutanoic acid <=> (R)-2,3-Dihydroxy-3-methylbutanoate. (R)-2,3-Dihydroxy-3-methylbutanoate + NADP+ <=> 3-Hydroxy-3-methyl-2-oxobutanoic acid + NADPH + H+ (R04440, EC 1.1.1.86). Catalysed by ketol-acid reductoisomerase: ilvC.
* Alternative to steps 2-3: (S)-2-Acetolactate => (R)-2,3-Dihydroxy-3-methylbutanoate. (R)-2,3-Dihydroxy-3-methylbutanoate + NADP+ <=> (S)-2-Acetolactate + NADPH + H+ (R04439, EC 1.1.1.86). Catalysed by ketol-acid reductoisomerase: ilvC.
Step 4: (R)-2,3-Dihydroxy-3-methylbutanoate <=> 3-Methyl-2-oxobutanoic acid. (R)-2,3-Dihydroxy-3-methylbutanoate <=> 3-Methyl-2-oxobutanoic acid + H2O (R04441, EC 4.2.1.9). Catalysed by dihydroxy-acid dehydratase: ilvD (PG878_01960).
Step 5: 3-Methyl-2-oxobutanoic acid <=> L-Valine. Reaction R01214.
Step 6: New starting compound: 2-Oxobutanoate <=> (S)-2-Aceto-2-hydroxybutanoate. Pyruvate + 2-Oxobutanoate <=> (S)-2-Aceto-2-hydroxybutanoate + CO2 (R08648, EC 2.2.1.6). Catalysed by acetolactate synthase I/II/III large subunit: ilvG.
Step 7: (S)-2-Aceto-2-hydroxybutanoate <=> (R)-3-Hydroxy-3-methyl-2-oxopentanoate (R05069, EC 1.1.1.86). Catalysed by ketol-acid reductoisomerase: ilvC.
Step 8: (R)-3-Hydroxy-3-methyl-2-oxopentanoate <=> (R)-2,3-Dihydroxy-3-methylpentanoate. (R)-2,3-Dihydroxy-3-methylpentanoate + NADP+ <=> (R)-3-Hydroxy-3-methyl-2-oxopentanoate + NADPH + H+ (R05068, EC 1.1.1.86). Catalysed by ketol-acid reductoisomerase: ilvC.
Step 9: (R)-2,3-Dihydroxy-3-methylpentanoate <=> (S)-3-Methyl-2-oxopentanoic acid. (R)-2,3-Dihydroxy-3-methylpentanoate <=> (S)-3-Methyl-2-oxopentanoic acid + H2O (R05070, EC 4.2.1.9). Catalysed by dihydroxy-acid dehydratase: ilvD.
Step 10: (S)-3-Methyl-2-oxopentanoic acid <=> L-Isoleucine. Reaction R02199.

[Heme biosynthesis, plants and bacteria, glutamate => heme (module M00121, complete in this genome)]
Step 1: L-Glutamate <=> L-Glutamyl-tRNA(Glu). tRNA(Glu) + L-Glutamate + ATP <=> L-Glutamyl-tRNA(Glu) + Diphosphate + AMP (R05578, EC 6.1.1.17). Catalysed by glutamyl-tRNA synthetase: gltX (PG878_13295).
Step 2: L-Glutamyl-tRNA(Glu) <=> (S)-4-Amino-5-oxopentanoate. L-Glutamyl-tRNA(Glu) + NADPH + H+ <=> (S)-4-Amino-5-oxopentanoate + tRNA(Glu) + NADP+ (R04109, EC 1.2.1.70). Catalysed by glutamyl-tRNA reductase: hemA (PG878_04110).
Step 3: (S)-4-Amino-5-oxopentanoate <=> 5-Aminolevulinate. Reaction R02272.
Step 4: 5-Aminolevulinate <=> Porphobilinogen. 2 5-Aminolevulinate <=> Porphobilinogen + 2 H2O (R00036, EC 4.2.1.24). Catalysed by porphobilinogen synthase: hemB (PG878_01785).
Step 5: Porphobilinogen <=> Hydroxymethylbilane. 4 Porphobilinogen + H2O <=> Hydroxymethylbilane + 4 Ammonia (R00084, EC 2.5.1.61). Catalysed by hydroxymethylbilane synthase: hemC (PG878_03895).
Step 6: Hydroxymethylbilane <=> Uroporphyrinogen III. Reaction R03165.
Step 7: Uroporphyrinogen III <=> Coproporphyrinogen III. Uroporphyrinogen III <=> Coproporphyrinogen III + 4 CO2 (R03197, EC 4.1.1.37). Catalysed by uroporphyrinogen decarboxylase: hemE (PG878_06930).
Step 8: Coproporphyrinogen III <=> Protoporphyrinogen IX. Coproporphyrinogen III + Oxygen <=> Protoporphyrinogen IX + 2 CO2 + 2 H2O (R03220, EC 1.3.3.3). Catalysed by coproporphyrinogen III oxidase: hemF (PG878_20090). Alternatively: Coproporphyrinogen III + 2 S-Adenosyl-L-methionine <=> Protoporphyrinogen IX + 2 CO2 + 2 L-Methionine + 2 5'-Deoxyadenosine (R06895, EC 1.3.98.3). Catalysed by oxygen-independent coproporphyrinogen III oxidase: hemN (PG878_12425).
Step 9: Protoporphyrinogen IX => Protoporphyrin. Reaction R03222 or R09489 or R12605.
Step 10: Protoporphyrin <=> Heme. Protoporphyrin + Fe2+ <=> Heme + 2 H+ (R00310, EC 4.98.1.1). Catalysed by protoporphyrin/coproporphyrin ferrochelatase: hemH (PG878_20630).

[Shikimate pathway, phosphoenolpyruvate + erythrose-4P => chorismate (module M00022, complete in this genome)]
Step 1: Phosphoenolpyruvate + D-Erythrose 4-phosphate <=> 2-Dehydro-3-deoxy-D-arabino-heptonate 7-phosphate. Phosphoenolpyruvate + D-Erythrose 4-phosphate + H2O <=> 2-Dehydro-3-deoxy-D-arabino-heptonate 7-phosphate + Orthophosphate (R01826, EC 2.5.1.54). Catalysed by 3-deoxy-7-phosphoheptulonate synthase: PG878_04390.
Step 2: 2-Dehydro-3-deoxy-D-arabino-heptonate 7-phosphate <=> 3-Dehydroquinate. 2-Dehydro-3-deoxy-D-arabino-heptonate 7-phosphate <=> 3-Dehydroquinate + Orthophosphate (R03083, EC 4.2.3.4). Catalysed by 3-dehydroquinate synthase: aroB (PG878_06980).
Step 3: 3-Dehydroquinate <=> 3-Dehydroshikimate. 3-Dehydroquinate <=> 3-Dehydroshikimate + H2O (R03084, EC 4.2.1.10). Catalysed by 3-dehydroquinate dehydratase II: aroQ (PG878_19090).
Step 4: 3-Dehydroshikimate <=> Shikimate. Shikimate + NADP+ <=> 3-Dehydroshikimate + NADPH + H+ (R02413, EC 1.1.1.25). Catalysed by shikimate dehydrogenase: aroE (PG878_01815).
Step 5: Shikimate <=> Shikimate 3-phosphate. Reaction R02412.
Step 6: Shikimate 3-phosphate <=> 5-O-(1-Carboxyvinyl)-3-phosphoshikimate. Phosphoenolpyruvate + Shikimate 3-phosphate <=> Orthophosphate + 5-O-(1-Carboxyvinyl)-3-phosphoshikimate (R03460, EC 2.5.1.19). Catalysed by 3-phosphoshikimate 1-carboxyvinyltransferase: aroA (PG878_09685).
Step 7: 5-O-(1-Carboxyvinyl)-3-phosphoshikimate <=> Chorismate. 5-O-(1-Carboxyvinyl)-3-phosphoshikimate <=> Chorismate + Orthophosphate (R01714, EC 4.2.3.5). Catalysed by chorismate synthase: aroC (PG878_14120).

[Riboflavin biosynthesis, plants and bacteria, GTP => riboflavin/FMN/FAD (module M00125, complete in this genome)]
Step 1: GTP <=> 2,5-Diamino-6-(5-phospho-D-ribosylamino)pyrimidin-4(3H)-one. GTP + 4 H2O <=> Formate + 2,5-Diamino-6-(5-phospho-D-ribosylamino)pyrimidin-4(3H)-one + 2 Orthophosphate (R00425, EC 3.5.4.25). Catalysed by GTP cyclohydrolase II: ribA (PG878_03475); 3,4-dihydroxy 2-butanone 4-phosphate synthase / GTP cyclohydrolase II: ribB (PG878_17475).
Step 2: 2,5-Diamino-6-(5-phospho-D-ribosylamino)pyrimidin-4(3H)-one <=> 5-Amino-6-(5'-phosphoribosylamino)uracil. 2,5-Diamino-6-(5-phospho-D-ribosylamino)pyrimidin-4(3H)-one + H2O <=> 5-Amino-6-(5'-phosphoribosylamino)uracil + Ammonia (R03459, EC 3.5.4.26). Catalysed by diaminohydroxyphosphoribosylaminopyrimidine deaminase / 5-amino-6-(5-phosphoribosylamino)uracil reductase: ribD (PG878_17490).
Step 3: 5-Amino-6-(5'-phosphoribosylamino)uracil <=> 5-Amino-6-(5'-phospho-D-ribitylamino)uracil. 5-Amino-6-(5'-phospho-D-ribitylamino)uracil + NADP+ <=> 5-Amino-6-(5'-phosphoribosylamino)uracil + NADPH + H+ (R03458, EC 1.1.1.193). Catalysed by diaminohydroxyphosphoribosylaminopyrimidine deaminase / 5-amino-6-(5-phosphoribosylamino)uracil reductase: ribD.
Step 4: 5-Amino-6-(5'-phospho-D-ribitylamino)uracil <=> 5-Amino-6-(1-D-ribitylamino)uracil. Reaction R07280.
Step 5: New starting compound: D-Ribulose 5-phosphate <=> L-3,4-Dihydroxybutan-2-one 4-phosphate. D-Ribulose 5-phosphate <=> L-3,4-Dihydroxybutan-2-one 4-phosphate + Formate (R07281, EC 4.1.99.12). Catalysed by 3,4-dihydroxy 2-butanone 4-phosphate synthase / GTP cyclohydrolase II: ribB.
Step 6: 5-Amino-6-(1-D-ribitylamino)uracil + L-3,4-Dihydroxybutan-2-one 4-phosphate <=> 6,7-Dimethyl-8-(D-ribityl)lumazine. 5-Amino-6-(1-D-ribitylamino)uracil + L-3,4-Dihydroxybutan-2-one 4-phosphate <=> 6,7-Dimethyl-8-(D-ribityl)lumazine + 2 H2O + Orthophosphate (R04457, EC 2.5.1.78). Catalysed by 6,7-dimethyl-8-ribityllumazine synthase: ribH (PG878_17470).
Step 7: 6,7-Dimethyl-8-(D-ribityl)lumazine <=> Riboflavin. Reaction R00066.
Step 8: Riboflavin <=> FMN. Reaction R00549.
Step 9: FMN <=> FAD. Reaction R00161.

[Glyoxylate cycle (module M00012, complete in this genome)]
Step 1: Acetyl-CoA + Oxaloacetate <=> Citrate. Citrate + CoA <=> Acetyl-CoA + H2O + Oxaloacetate (R00351, EC 2.3.3.5). Catalysed by 2-methylcitrate synthase: prpC (PG878_05055).
Step 2: Citrate <=> cis-Aconitate. Citrate <=> cis-Aconitate + H2O (R01325, EC 4.2.1.3). Catalysed by aconitate hydratase 2 / 2-methylisocitrate dehydratase: acnB (PG878_11315); aconitate hydratase A / 2-methylisocitrate dehydratase: acnA (PG878_11360).
Step 3: cis-Aconitate <=> Isocitrate. Isocitrate <=> cis-Aconitate + H2O (R01900, EC 4.2.1.3). Catalysed by aconitate hydratase 2 / 2-methylisocitrate dehydratase: acnB; aconitate hydratase A / 2-methylisocitrate dehydratase: acnA.
Step 4: Isocitrate <=> Glyoxylate. Isocitrate <=> Succinate + Glyoxylate (R00479, EC 4.1.3.1). Catalysed by isocitrate/methylisocitrate lyase: aceA (PG878_01370).
Step 5: Acetyl-CoA + Glyoxylate <=> (S)-Malate. (S)-Malate + CoA <=> Acetyl-CoA + H2O + Glyoxylate (R00472, EC 2.3.3.9). Catalysed by malate synthase: aceB (PG878_01365).
Step 6: (S)-Malate <=> Oxaloacetate. Reaction R00342.

[Tryptophan biosynthesis, chorismate => tryptophan (module M00023, complete in this genome)]
Step 1: Chorismate <=> Anthranilate. Chorismate + Ammonia <=> Anthranilate + Pyruvate + H2O (R00985, EC 4.1.3.27). Catalysed by anthranilate synthase component I: trpE (PG878_19400). Alternatively: Chorismate + L-Glutamine <=> Anthranilate + Pyruvate + L-Glutamate (R00986, EC 4.1.3.27). Catalysed by anthranilate synthase component I: trpE.
Step 2: Anthranilate <=> N-(5-Phospho-D-ribosyl)anthranilate. Reaction R01073.
Step 3: N-(5-Phospho-D-ribosyl)anthranilate <=> 1-(2-Carboxyphenylamino)-1-deoxy-D-ribulose 5-phosphate. Reaction R03509.
Step 4: 1-(2-Carboxyphenylamino)-1-deoxy-D-ribulose 5-phosphate <=> Indoleglycerol phosphate. 1-(2-Carboxyphenylamino)-1-deoxy-D-ribulose 5-phosphate <=> Indoleglycerol phosphate + CO2 + H2O (R03508, EC 4.1.1.48). Catalysed by indole-3-glycerol phosphate synthase: trpC (PG878_19370).
Step 5: Indoleglycerol phosphate <=> L-Tryptophan. L-Serine + Indoleglycerol phosphate <=> L-Tryptophan + D-Glyceraldehyde 3-phosphate + H2O (R02722, EC 4.2.1.20). Catalysed by tryptophan synthase alpha chain: trpA (PG878_14080).

[dTDP-L-Rha biosynthesis, Glc-1P => dTDP-L-Rha (module M00793, complete in this genome)]
Step 1: D-Glucose 1-phosphate <=> dTDP-glucose. dTTP + D-Glucose 1-phosphate <=> Diphosphate + dTDP-glucose (R02328, EC 2.7.7.24). Catalysed by glucose-1-phosphate thymidylyltransferase: rfbA (PG878_17845).
Step 2: dTDP-glucose <=> dTDP-4-oxo-6-deoxy-D-glucose. dTDP-glucose <=> dTDP-4-oxo-6-deoxy-D-glucose + H2O (R06513, EC 4.2.1.46). Catalysed by dTDP-glucose 4,6-dehydratase: rfbB (PG878_17850).
Step 3: dTDP-4-oxo-6-deoxy-D-glucose <=> dTDP-4-dehydro-beta-L-rhamnose (R06514, EC 5.1.3.13). Catalysed by dTDP-4-dehydrorhamnose 3,5-epimerase: rfbC (PG878_17840).
Step 4: dTDP-4-dehydro-beta-L-rhamnose <=> dTDP-L-rhamnose. dTDP-L-rhamnose + NADP+ <=> dTDP-4-dehydro-beta-L-rhamnose + NADPH + H+ (R02777, EC 1.1.1.133). Catalysed by dTDP-4-dehydrorhamnose reductase: rfbD (PG878_17835).

[Pantothenate biosynthesis, valine/L-aspartate => pantothenate (module M00119, complete in this genome)]
Step 1: L-Valine <=> 3-Methyl-2-oxobutanoic acid. Reaction R01214.
Step 2: 3-Methyl-2-oxobutanoic acid <=> 2-Dehydropantoate. 5,10-Methylenetetrahydrofolate + 3-Methyl-2-oxobutanoic acid + H2O <=> Tetrahydrofolate + 2-Dehydropantoate (R01226, EC 2.1.2.11). Catalysed by 3-methyl-2-oxobutanoate hydroxymethyltransferase: panB (PG878_11830).
Step 3: 2-Dehydropantoate <=> (R)-Pantoate. (R)-Pantoate + NADP+ <=> 2-Dehydropantoate + NADPH + H+ (R02472, EC 1.1.1.169). Catalysed by 2-dehydropantoate 2-reductase: panE (PG878_01615).
Step 4: New starting compound: L-Aspartate <=> beta-Alanine. Reaction R00489.
Step 5: (R)-Pantoate + beta-Alanine <=> Pantothenate. ATP + (R)-Pantoate + beta-Alanine <=> AMP + Diphosphate + Pantothenate (R02473, EC 6.3.2.1). Catalysed by pantoate--beta-alanine ligase: panC (PG878_11825).

[Leucine biosynthesis, 2-oxoisovalerate => 2-oxoisocaproate (module M00432, complete in this genome)]
Step 1: 3-Methyl-2-oxobutanoic acid + Acetyl-CoA <=> alpha-Isopropylmalate. Reaction R01213.
Step 2: alpha-Isopropylmalate <=> (2R,3S)-3-Isopropylmalate. alpha-Isopropylmalate <=> 2-Isopropylmaleate + H2O (R03968, EC 4.2.1.33). Catalysed by 3-isopropylmalate/(R)-2-methylmalate dehydratase large subunit: leuC (PG878_15975); 3-isopropylmalate/(R)-2-methylmalate dehydratase small subunit: leuD (PG878_15985). Then: (2R,3S)-3-Isopropylmalate <=> 2-Isopropylmaleate + H2O (R04001, EC 4.2.1.33). Catalysed by 3-isopropylmalate/(R)-2-methylmalate dehydratase large subunit: leuC; 3-isopropylmalate/(R)-2-methylmalate dehydratase small subunit: leuD.
Step 3: (2R,3S)-3-Isopropylmalate => 4-Methyl-2-oxopentanoate. (2R,3S)-3-Isopropylmalate + NAD+ <=> (2S)-2-Isopropyl-3-oxosuccinate + NADH + H+ (R04426, EC 1.1.1.85). Catalysed by 3-isopropylmalate dehydrogenase: leuB (PG878_15990). Then: 4-Methyl-2-oxopentanoate + CO2 <=> (2S)-2-Isopropyl-3-oxosuccinate (R01652). Non-enzymatic.

[Phenylalanine biosynthesis, chorismate => phenylpyruvate => phenylalanine (module M00024, complete in this genome)]
Step 1: Chorismate <=> Prephenate (R01715, EC 5.4.99.5). Catalysed by chorismate mutase / prephenate dehydratase: pheA (PG878_09675).
Step 2: Prephenate <=> Phenylpyruvate. Prephenate <=> Phenylpyruvate + H2O + CO2 (R01373, EC 4.2.1.51). Catalysed by chorismate mutase / prephenate dehydratase: pheA.
Step 3: Phenylpyruvate <=> L-Phenylalanine. Reaction R00694.

[C5 isoprenoid biosynthesis, non-mevalonate pathway (module M00096, partly present)]
Step 1: D-Glyceraldehyde 3-phosphate + Pyruvate <=> 1-Deoxy-D-xylulose 5-phosphate. Pyruvate + D-Glyceraldehyde 3-phosphate <=> 1-Deoxy-D-xylulose 5-phosphate + CO2 (R05636, EC 2.2.1.7). Catalysed by 1-deoxy-D-xylulose-5-phosphate synthase: dxs (PG878_08535).
Step 2: 1-Deoxy-D-xylulose 5-phosphate <=> 2-C-Methyl-D-erythritol 4-phosphate. 2-C-Methyl-D-erythritol 4-phosphate + NADP+ <=> 1-Deoxy-D-xylulose 5-phosphate + NADPH + H+ (R05688, EC 1.1.1.267). Catalysed by 1-deoxy-D-xylulose-5-phosphate reductoisomerase: dxr (PG878_07485).
Step 3: 2-C-Methyl-D-erythritol 4-phosphate <=> 4-(Cytidine 5'-diphospho)-2-C-methyl-D-erythritol. 2-C-Methyl-D-erythritol 4-phosphate + CTP <=> 4-(Cytidine 5'-diphospho)-2-C-methyl-D-erythritol + Diphosphate (R05633, EC 2.7.7.60). Catalysed by 2-C-methyl-D-erythritol 4-phosphate cytidylyltransferase: ispD (PG878_12160).
Step 4: 4-(Cytidine 5'-diphospho)-2-C-methyl-D-erythritol <=> 2-Phospho-4-(cytidine 5'-diphospho)-2-C-methyl-D-erythritol. 4-(Cytidine 5'-diphospho)-2-C-methyl-D-erythritol + ATP <=> 2-Phospho-4-(cytidine 5'-diphospho)-2-C-methyl-D-erythritol + ADP (R05634, EC 2.7.1.148). Catalysed by 4-diphosphocytidyl-2-C-methyl-D-erythritol kinase: ispE (PG878_04125).
Step 5: 2-Phospho-4-(cytidine 5'-diphospho)-2-C-methyl-D-erythritol <=> 2-C-Methyl-D-erythritol 2,4-cyclodiphosphate. 2-Phospho-4-(cytidine 5'-diphospho)-2-C-methyl-D-erythritol <=> 2-C-Methyl-D-erythritol 2,4-cyclodiphosphate + CMP (R05637, EC 4.6.1.12). Catalysed by 2-C-methyl-D-erythritol 2,4-cyclodiphosphate synthase: ispF (PG878_12155).
Step 6: 2-C-Methyl-D-erythritol 2,4-cyclodiphosphate <=> 1-Hydroxy-2-methyl-2-butenyl 4-diphosphate. 2-C-Methyl-D-erythritol 2,4-cyclodiphosphate + 2 Reduced ferredoxin <=> 1-Hydroxy-2-methyl-2-butenyl 4-diphosphate + H2O + 2 Oxidized ferredoxin (R08689, EC 1.17.7.1). Catalysed by (E)-4-hydroxy-3-methylbut-2-enyl-diphosphate synthase: ispG (PG878_11780). Alternatively: 1-Hydroxy-2-methyl-2-butenyl 4-diphosphate + H2O + Oxidized flavodoxin <=> 2-C-Methyl-D-erythritol 2,4-cyclodiphosphate + Reduced flavodoxin (R10859, EC 1.17.7.3). Catalysed by (E)-4-hydroxy-3-methylbut-2-enyl-diphosphate synthase: ispG.
Step 7: 1-Hydroxy-2-methyl-2-butenyl 4-diphosphate <=> Isopentenyl diphosphate. 1-Hydroxy-2-methyl-2-butenyl 4-diphosphate + 2 Reduced ferredoxin + 2 H+ <=> Isopentenyl diphosphate + 2 Oxidized ferredoxin + H2O (R05884, EC 1.17.7.4). Catalysed by 4-hydroxy-3-methylbut-2-en-1-yl diphosphate reductase: ispH (PG878_05625).
Step 8: Isopentenyl diphosphate <=> Dimethylallyl diphosphate. Reaction R01123.

[Ubiquinone biosynthesis, prokaryotes, chorismate (+ polyprenyl-PP) => ubiquinol (module M00117, partly present)]
Step 1: Chorismate <=> 4-Hydroxybenzoate. Reaction R01302.
Step 2: 4-Hydroxybenzoate + all-trans-Polyprenyl diphosphate <=> 4-Hydroxy-3-polyprenylbenzoate. all-trans-Polyprenyl diphosphate + 4-Hydroxybenzoate <=> 4-Hydroxy-3-polyprenylbenzoate + Diphosphate (R05000, EC 2.5.1.39). Catalysed by 4-hydroxybenzoate polyprenyltransferase: ubiA (PG878_02275).
Step 3: 4-Hydroxy-3-polyprenylbenzoate <=> 2-Polyprenylphenol. Reaction R04985.
Step 4: 2-Polyprenylphenol <=> 2-Polyprenyl-6-hydroxyphenol. Reaction R08768.
Step 5: 2-Polyprenyl-6-hydroxyphenol <=> 2-Polyprenyl-6-methoxyphenol. 2-Polyprenyl-6-hydroxyphenol + S-Adenosyl-L-methionine <=> 2-Polyprenyl-6-methoxyphenol + S-Adenosyl-L-homocysteine (R08769, EC 2.1.1.222). Catalysed by 2-polyprenyl-6-hydroxyphenyl methylase / 3-demethylubiquinone-9 3-methyltransferase: ubiG (PG878_13025).
Step 6: 2-Polyprenyl-6-methoxyphenol <=> 2-Methoxy-6-all-trans-polyprenyl-1,4-benzoquinol. 2-Polyprenyl-6-methoxyphenol + Oxygen <=> 2-Methoxy-6-all-trans-polyprenyl-1,4-benzoquinol + H2O (R12658, EC 1.14.13.-). Catalysed by 2-octaprenyl-6-methoxyphenol hydroxylase: ubiH (PG878_16920).
Step 7: 2-Methoxy-6-all-trans-polyprenyl-1,4-benzoquinol <=> 5-Methoxy-2-methyl-3-(all-trans-polyprenyl)benzene-1,4-diol. S-Adenosyl-L-methionine + 2-Methoxy-6-all-trans-polyprenyl-1,4-benzoquinol <=> S-Adenosyl-L-homocysteine + 5-Methoxy-2-methyl-3-(all-trans-polyprenyl)benzene-1,4-diol (R09737, EC 2.1.1.201). Catalysed by demethylmenaquinone methyltransferase / 2-methoxy-6-polyprenyl-1,4-benzoquinol methylase: ubiE (PG878_16735).
Step 8: 5-Methoxy-2-methyl-3-(all-trans-polyprenyl)benzene-1,4-diol <=> 3-Demethylubiquinol. 5-Methoxy-2-methyl-3-(all-trans-polyprenyl)benzene-1,4-diol + Reduced acceptor + Oxygen <=> 3-Demethylubiquinol + Acceptor + H2O (R12067, EC 1.14.99.60). Catalysed by 3-demethoxyubiquinol 3-hydroxylase: coq7 (PG878_19330).
Step 9: 3-Demethylubiquinol <=> Ubiquinol. S-Adenosyl-L-methionine + 3-Demethylubiquinol <=> S-Adenosyl-L-homocysteine + Ubiquinol (R12657, EC 2.1.1.64). Catalysed by 2-polyprenyl-6-hydroxyphenyl methylase / 3-demethylubiquinone-9 3-methyltransferase: ubiG.

[Siroheme biosynthesis, glutamyl-tRNA => siroheme (module M00846, partly present)]
Step 1: L-Glutamyl-tRNA(Glu) <=> (S)-4-Amino-5-oxopentanoate. Reaction R04109 (hemA), as in step 2 of module M00121.
Step 2: (S)-4-Amino-5-oxopentanoate <=> 5-Aminolevulinate. Reaction R02272.
Step 3: 5-Aminolevulinate <=> Porphobilinogen. Reaction R00036 (hemB), as in step 4 of module M00121.
Step 4: Porphobilinogen <=> Hydroxymethylbilane. Reaction R00084 (hemC), as in step 5 of module M00121.
Step 5: Hydroxymethylbilane <=> Uroporphyrinogen III. Reaction R03165.
Step 6: Uroporphyrinogen III <=> Precorrin 2. 2 S-Adenosyl-L-methionine + Uroporphyrinogen III <=> 2 S-Adenosyl-L-homocysteine + Precorrin 2 (R03194, EC 2.1.1.107). Catalysed by uroporphyrin-III C-methyltransferase / precorrin-2 dehydrogenase / sirohydrochlorin ferrochelatase: cobA (PG878_15330); uroporphyrin-III C-methyltransferase: PG878_01085.
Step 7: Precorrin 2 <=> Sirohydrochlorin. Precorrin 2 + NAD+ <=> Sirohydrochlorin + NADH + H+ (R03947, EC 1.3.1.76). Catalysed by uroporphyrin-III C-methyltransferase / precorrin-2 dehydrogenase / sirohydrochlorin ferrochelatase: cobA.
Step 8: Sirohydrochlorin <=> Siroheme. Siroheme + 2 H+ <=> Fe2+ + Sirohydrochlorin (R02864, EC 4.99.1.4). Catalysed by uroporphyrin-III C-methyltransferase / precorrin-2 dehydrogenase / sirohydrochlorin ferrochelatase: cobA.

[Lysine biosynthesis, DAP aminotransferase pathway, aspartate => lysine (module M00527, partly present)]
Step 1: L-Aspartate <=> 4-Phospho-L-aspartate. ATP + L-Aspartate <=> ADP + 4-Phospho-L-aspartate (R00480, EC 2.7.2.4). Catalysed by bifunctional aspartokinase / homoserine dehydrogenase 1: thrA (PG878_11705).
Step 2: 4-Phospho-L-aspartate <=> L-Aspartate 4-semialdehyde. Reaction R02291.
Step 3: L-Aspartate 4-semialdehyde <=> (2S,4S)-4-Hydroxy-2,3,4,5-tetrahydrodipicolinate. Reaction R10147.
Step 4: (2S,4S)-4-Hydroxy-2,3,4,5-tetrahydrodipicolinate <=> 2,3,4,5-Tetrahydrodipicolinate. 2,3,4,5-Tetrahydrodipicolinate + NAD+ + H2O <=> (2S,4S)-4-Hydroxy-2,3,4,5-tetrahydrodipicolinate + NADH + H+ (R04198, EC 1.17.1.8). Catalysed by 4-hydroxy-tetrahydrodipicolinate reductase: dapB (PG878_11450). Alternatively: 2,3,4,5-Tetrahydrodipicolinate + NADP+ + H2O <=> (2S,4S)-4-Hydroxy-2,3,4,5-tetrahydrodipicolinate + NADPH + H+ (R04199, EC 1.17.1.8). Catalysed by 4-hydroxy-tetrahydrodipicolinate reductase: dapB.
Step 5: 2,3,4,5-Tetrahydrodipicolinate <=> LL-2,6-Diaminoheptanedioate. Reaction R07613.
Step 6: LL-2,6-Diaminoheptanedioate <=> meso-2,6-Diaminoheptanedioate (R02735, EC 5.1.1.7). Catalysed by diaminopimelate epimerase: dapF (PG878_03965).
Step 7: meso-2,6-Diaminoheptanedioate <=> L-Lysine. meso-2,6-Diaminoheptanedioate <=> L-Lysine + CO2 (R00451, EC 4.1.1.20). Catalysed by diaminopimelate decarboxylase: PG878_06070.

[Threonine biosynthesis, aspartate => homoserine => threonine (module M00018, partly present)]
Step 1: L-Aspartate <=> 4-Phospho-L-aspartate. Reaction R00480 (thrA), as in step 1 of module M00527.
Step 2: 4-Phospho-L-aspartate <=> L-Aspartate 4-semialdehyde. Reaction R02291.
Step 3: L-Aspartate 4-semialdehyde <=> L-Homoserine. L-Homoserine + NAD+ <=> L-Aspartate 4-semialdehyde + NADH + H+ (R01773, EC 1.1.1.3). Catalysed by bifunctional aspartokinase / homoserine dehydrogenase 1: thrA. Alternatively: L-Homoserine + NADP+ <=> L-Aspartate 4-semialdehyde + NADPH + H+ (R01775, EC 1.1.1.3). Catalysed by bifunctional aspartokinase / homoserine dehydrogenase 1: thrA.
Step 4: L-Homoserine <=> O-Phospho-L-homoserine. Reaction R01771.
Step 5: O-Phospho-L-homoserine <=> L-Threonine. O-Phospho-L-homoserine + H2O <=> L-Threonine + Orthophosphate (R01466, EC 4.2.3.1). Catalysed by threonine synthase: thrC (PG878_11695).

[Trehalose biosynthesis, D-glucose-1P => trehalose (module M00565, partly present)]
Step 1: D-Glucose 1-phosphate <=> ADP-glucose. Reaction R00948.
Step 2: ADP-glucose <=> Amylose. ADP-glucose + Amylose <=> ADP + Amylose (R02421, EC 2.4.1.21). Catalysed by starch synthase: glgA (PG878_03855).
Step 3: Amylose <=> Starch. Reaction R02110.
Step 4: Starch <=> Maltodextrin. Starch + n H2O <=> (n+1) Maltodextrin (R11261, EC 3.2.1.68). Catalysed by isoamylase: glgX (PG878_03825), glgX (PG878_12005).
Step 5: Maltodextrin <=> 1-alpha-D-[(1->4)-alpha-D-Glucosyl](n-1)-alpha-D-glucopyranoside (R01824, EC 5.4.99.15). Catalysed by (1->4)-alpha-D-glucan 1-alpha-D-glucosylmutase: treY (PG878_03835).
Step 6: 1-alpha-D-[(1->4)-alpha-D-Glucosyl](n-1)-alpha-D-glucopyranoside <=> alpha,alpha-Trehalose. 1-alpha-D-[(1->4)-alpha-D-Glucosyl](n-1)-alpha-D-glucopyranoside + H2O <=> alpha,alpha-Trehalose + Maltodextrin (R11256, EC 3.2.1.141). Catalysed by maltooligosyltrehalose trehalohydrolase: treZ (PG878_03845).

[C10-C20 isoprenoid biosynthesis, bacteria (module M00364, partly present)]
Step 1: Dimethylallyl diphosphate + Isopentenyl diphosphate <=> Geranyl diphosphate. Dimethylallyl diphosphate + Isopentenyl diphosphate <=> Diphosphate + Geranyl diphosphate (R01658, EC 2.5.1.1). Catalysed by farnesyl diphosphate synthase: PG878_14315.
Step 2: Geranyl diphosphate + Isopentenyl diphosphate <=> trans,trans-Farnesyl diphosphate. Geranyl diphosphate + Isopentenyl diphosphate <=> Diphosphate + trans,trans-Farnesyl diphosphate (R02003, EC 2.5.1.10). Catalysed by farnesyl diphosphate synthase: PG878_14315.
Step 3: trans,trans-Farnesyl diphosphate + Isopentenyl diphosphate <=> Geranylgeranyl diphosphate. Reaction R02061.

[Further reactions]
* Acetyl-CoA <=> Acetoacetyl-CoA. 2 Acetyl-CoA <=> CoA + Acetoacetyl-CoA (R00238, EC 2.3.1.9). Catalysed by acetyl-CoA C-acetyltransferase: PG878_01070.
* 1,4-Dihydroxy-2-naphthoyl-CoA <=> 1,4-Dihydroxy-2-naphthoate. 1,4-Dihydroxy-2-naphthoyl-CoA + H2O <=> 1,4-Dihydroxy-2-naphthoate + CoA (R07262, EC 3.1.2.28). Catalysed by 1,4-dihydroxy-2-naphthoyl-CoA hydrolase: PG878_00995.
* Hydrogen peroxide <=> Oxygen. 2 Hydrogen peroxide <=> Oxygen + 2 H2O (R00009, EC 1.11.1.6). Catalysed by catalase: katB (PG878_01840).
* Hydroxypyruvate <=> D-Glycerate. D-Glycerate + NAD+ <=> Hydroxypyruvate + NADH + H+ (R01388, EC 1.1.1.81). Catalysed by glyoxylate/hydroxypyruvate/2-ketogluconate reductase: PG878_14115.
* Hydroxypyruvate <=> D-Glycerate. D-Glycerate + NADP+ <=> Hydroxypyruvate + NADPH + H+ (R01392, EC 1.1.1.79, 1.1.1.81). Catalysed by glyoxylate/hydroxypyruvate/2-ketogluconate reductase: PG878_14115.
